Fatty Acid Metabolism in Novosphingobium aromaticivorans DSM 12444
Subsystem of EMBL GEMs Novosphingobium aromaticivorans DSM 12444, a genome-scale metabolic model of Novosphingobium aromaticivorans DSM 12444. It holds 3 reactions.
The model file names no subsystems; reactions are grouped by the subsystem or pathway that their identifiers have in BiGG, VMH, KEGG or MetaCyc, so a group may be only a fragment of its pathway.

1. PLIPA1E160, EC 3.1.1.32
   H2O + Phosphatidylethanolamine (dihexadecanoyl, n-C16:0) → 2-Acyl-sn-glycero-3-phosphoethanolamine (n-C16:0) + H+ + Hexadecanoate (n-C16:0)  (cytosol)

2. PLIPA1E180, EC 3.1.1.32
   H2O + Phosphatidylethanolamine (dioctadecanoyl, n-C18:0) → 2-Acyl-sn-glycero-3-phosphoethanolamine (n-C18:0) + H+ + Octadecanoate (n-C18:0)  (cytosol)

3. FAS200
   3 H+ + Malonyl-CoA + 2 NADPH + Octadecanoate (n-C18:0) → CO2 + CoA + H2O + 2 NADP+ + Arachidic acid  (cytosol)